One subsystem of blankName (saracardoso/Metabolic_Models), a genome-scale metabolic model of Homo sapiens: 59 reactions and 13 genes.

reaction | equation | compartment | EC | gene rule | PMID
MAR03107 | docosanoyl-CoA + FAD => (2E)-docosenoyl-CoA + FADH2 | mitochondria | 1.3.8.7, 1.3.8.8, 1.3.8.9, 1.3.99.- | ACADVL or ACADL or ACADM or ACAD9 | -
MAR03108 | (2E)-docosenoyl-CoA + H2O => 3-hydroxydocosanoyl-CoA | mitochondria | 4.2.1.17 | HADHA and EHHADH and ECHS1 | -
MAR03109 | 3-hydroxydocosanoyl-CoA + NAD+ => 3-oxodocosanoyl-CoA + H+ + NADH | mitochondria | 1.1.1.35, 1.1.1.211 | HSD17B10 and HADHA and HADH | -
MAR03110 | 3-oxodocosanoyl-CoA + CoA => acetyl-CoA + eicosanoyl-CoA | mitochondria | 2.3.1.16, 1.1.1.211 | HADHA and HADHB and ACAA2 | -
MAR03111 | eicosanoyl-CoA + FAD => (2E)-eicosenoyl-CoA + FADH2 | mitochondria | 1.3.8.7, 1.3.8.8, 1.3.8.9, 1.3.99.- | ACADVL or ACADL or ACADM or ACAD9 | -
MAR03112 | (2E)-eicosenoyl-CoA + H2O => 3-hydroxyeicosanoyl-CoA | mitochondria | 4.2.1.17 | HADHA and EHHADH and ECHS1 | -
MAR03113 | 3-hydroxyeicosanoyl-CoA + NAD+ => 3-oxoeicosanoyl-CoA + H+ + NADH | mitochondria | 1.1.1.35, 1.1.1.211 | HSD17B10 and HADHA and HADH | -
MAR03114 | 3-oxoeicosanoyl-CoA + CoA => acetyl-CoA + stearoyl-CoA | mitochondria | 2.3.1.16, 1.1.1.211 | HADHA and HADHB and ACAA2 | -
MAR03115 | FAD + stearoyl-CoA => (2E)-octadecenoyl-CoA + FADH2 | mitochondria | 1.3.8.7, 1.3.8.8, 1.3.8.9, 1.3.99.- | ACADVL or ACADL or ACADM or ACAD9 | - Closed in the default model.
MAR03116 | (2E)-octadecenoyl-CoA + H2O => 3-hydroxyoctadecanoyl-CoA | mitochondria | 4.2.1.17 | HADHA and EHHADH and ECHS1 | -
MAR03117 | 3-hydroxyoctadecanoyl-CoA + NAD+ => 3-oxooctadecanoyl-CoA + H+ + NADH | mitochondria | 1.1.1.35, 1.1.1.211 | HSD17B10 and HADHA and HADH | -
MAR03118 | 3-oxooctadecanoyl-CoA + CoA => acetyl-CoA + palmitoyl-CoA | mitochondria | 2.3.1.16, 1.1.1.211 | HADHA and HADHB and ACAA2 | -
MAR03121 | FAD + palmitoyl-CoA => (2E)-hexadecenoyl-CoA + FADH2 | mitochondria | 1.3.8.7, 1.3.8.8, 1.3.8.9, 1.3.99.- | ACADVL or ACADL or ACADM or ACAD9 | 13295225, 1540149 Closed in the default model.
MAR03122 | (2E)-hexadecenoyl-CoA + H2O => (S)-3-hydroxyhexadecanoyl-CoA | mitochondria | 4.2.1.17 | HADHA and EHHADH and ECHS1 | 8012501, 8188243, 1550553
MAR03123 | (S)-3-hydroxyhexadecanoyl-CoA + NAD+ => 3-oxopalmitoyl-CoA + H+ + NADH | mitochondria | 1.1.1.35, 1.1.1.211 | HSD17B10 and HADHA and HADH | 10231530, 10329704, 1550553, 1651711, 7150615, 8188243, 8687463, 9553139
MAR03125 | 3-oxopalmitoyl-CoA + CoA => acetyl-CoA + myristoyl-CoA | mitochondria | 2.3.1.16, 1.1.1.211 | HADHA and HADHB and ACAA2 | 10706581, 1121274, 1679347, 3194209, 6378901, 8241273
MAR03128 | FAD + myristoyl-CoA => (2E)-tetradecenoyl-CoA + FADH2 | mitochondria | 1.3.8.7, 1.3.8.8, 1.3.8.9, 1.3.99.- | ACADVL or ACADL or ACADM or ACAD9 | 13295225, 1540149 Closed in the default model.
MAR03129 | (2E)-tetradecenoyl-CoA + H2O => (S)-3-hydroxytetradecanoyl-CoA | mitochondria | 4.2.1.17 | HADHA and EHHADH and ECHS1 | 8012501, 8188243, 1550553
MAR03130 | (S)-3-hydroxytetradecanoyl-CoA + NAD+ => 3-oxotetradecanoyl-CoA + H+ + NADH | mitochondria | 1.1.1.35, 1.1.1.211 | HSD17B10 and HADHA and HADH | 10231530, 10329704, 1550553, 1651711, 7150615, 8188243, 8687463, 9553139, 1550553
MAR03132 | 3-oxotetradecanoyl-CoA + CoA => acetyl-CoA + lauroyl-CoA | mitochondria | 2.3.1.16, 1.1.1.211 | HADHA and HADHB and ACAA2 | 1121274, 1679347, 3194209, 6378901, 8241273, 1550553
MAR03135 | FAD + lauroyl-CoA => (2E)-dodecenoyl-CoA + FADH2 | mitochondria | 1.3.8.7, 1.3.8.8, 1.3.8.9, 1.3.99.- | ACADVL or ACADL or ACADM or ACAD9 | 13295225, 1540149 Closed in the default model.
MAR03136 | (2E)-dodecenoyl-CoA + H2O => (S)-3-hydroxydodecanoyl-CoA | mitochondria | 4.2.1.17 | HADHA and EHHADH and ECHS1 | 8012501, 8188243, 13295248
MAR03137 | (S)-3-hydroxydodecanoyl-CoA + NAD+ => 3-oxododecanoyl-CoA + H+ + NADH | mitochondria | 1.1.1.35, 1.1.1.211 | HSD17B10 and HADHA and HADH | 10231530, 10329704, 1550553, 1651711, 7150615, 8188243, 8687463, 9553139, 8687463
MAR03139 | 3-oxododecanoyl-CoA + CoA => acetyl-CoA + decanoyl-CoA | mitochondria | 2.3.1.16, 1.1.1.211 | HADHA and HADHB and ACAA2 | 1121274, 1679347, 3194209, 6378901, 8241273, 1550553
MAR03142 | decanoyl-CoA + FAD => (2E)-decenoyl-CoA + FADH2 | mitochondria | 1.3.8.7, 1.3.99.- | ACADM or ACAD9 | 13295225, 3597357 Closed in the default model.
MAR03143 | (2E)-decenoyl-CoA + H2O => (S)-hydroxydecanoyl-CoA | mitochondria | 4.2.1.17 | HADHA and EHHADH and ECHS1 | 8012501, 8188243, 13295248
MAR03144 | (S)-hydroxydecanoyl-CoA + NAD+ => 3-oxodecanoyl-CoA + H+ + NADH | mitochondria | 1.1.1.35, 1.1.1.211 | HSD17B10 and HADHA and HADH | 10231530, 10329704, 1550553, 1651711, 7150615, 8188243, 8687463, 9553139, 8687463
MAR03146 | 3-oxodecanoyl-CoA + CoA => acetyl-CoA + octanoyl-CoA | mitochondria | 2.3.1.16, 1.1.1.211 | HADHA and HADHB and ACAA2 | 1121274, 1679347, 3194209, 6378901, 8241273, 1550553
MAR03149 | FAD + octanoyl-CoA => (2E)-octenoyl-CoA + FADH2 | mitochondria | 1.3.8.7, 1.3.99.- | ACADM or ACAD9 | 13295225, 3597357 Closed in the default model.
MAR03150 | (2E)-octenoyl-CoA + H2O => (S)-hydroxyoctanoyl-CoA | mitochondria | 4.2.1.17 | HADHA and EHHADH and ECHS1 | 8012501, 8188243, 13295248
MAR03151 | (S)-hydroxyoctanoyl-CoA + NAD+ => 3-oxooctanoyl-CoA + H+ + NADH | mitochondria | 1.1.1.35, 1.1.1.211 | HSD17B10 and HADHA and HADH | 10231530, 10329704, 1550553, 1651711, 7150615, 8188243, 8687463, 9553139, 8687463
MAR03153 | 3-oxooctanoyl-CoA + CoA => acetyl-CoA + hexanoyl-CoA | mitochondria | 2.3.1.16, 1.1.1.211 | HADHA and HADHB and ACAA2 | 1121274, 1679347, 3194209, 6378901, 8241273, 1550553
MAR03156 | FAD + hexanoyl-CoA => (2E)-hexenoyl-CoA + FADH2 | mitochondria | 1.3.8.5 | ACADSB | 13295225, 3597357
MAR03157 | (2E)-hexenoyl-CoA + H2O => (S)-hydroxyhexanoyl-CoA | mitochondria | 4.2.1.17 | HADHA and EHHADH and ECHS1 | 8012501, 8188243, 13295248
MAR03158 | (S)-hydroxyhexanoyl-CoA + NAD+ => 3-oxohexanoyl-CoA + H+ + NADH | mitochondria | 1.1.1.35, 1.1.1.211 | HSD17B10 and HADHA and HADH | 10231530, 10329704, 1550553, 1651711, 7150615, 8188243, 8687463, 9553139, 8687463
MAR03160 | 3-oxohexanoyl-CoA + CoA => acetyl-CoA + butyryl-CoA | mitochondria | 2.3.1.16, 1.1.1.211 | HADHA and HADHB and ACAA2 | 10806397, 1121274, 1679347, 1735445, 1979337, 2048733, 3194209, 6378901, 8241273, 1550553
MAR03398 | (9E)-tetradecenoyl-CoA + 6 CoA + 5 FAD + 6 H2O + 6 NAD+ => 7 acetyl-CoA + 5 FADH2 + 6 H+ + 6 NADH | mitochondria | 4.2.1.17, 1.1.1.35, 1.1.1.211, 1.3.8.7, 1.3.8.8, 1.3.8.9, 2.3.1.16 | ACAA1 or HSD17B10 or ACADVL or HADHA or ACADL or ACADM or ECHS1 or HADHB or HADH or ACAA2 or ACAD9 | - Closed in the default model.
MAR03406 | (13Z)-octadecenoyl-CoA + 8 CoA + 7 FAD + 8 H2O + 8 NAD+ => 9 acetyl-CoA + 7 FADH2 + 8 H+ + 8 NADH | mitochondria | 4.2.1.17, 1.1.1.35, 1.1.1.211, 1.3.8.7, 1.3.8.8, 1.3.8.9, 2.3.1.16 | ACAA1 or HSD17B10 or ACADVL or HADHA or ACADL or ACADM or ECHS1 or HADHB or HADH or ACAA2 or ACAD9 | - Closed in the default model.
MAR03407 | (9E)-octadecenoyl-CoA + 8 CoA + 7 FAD + 8 H2O + 8 NAD+ => 9 acetyl-CoA + 7 FADH2 + 8 H+ + 8 NADH | mitochondria | 4.2.1.17, 1.1.1.35, 1.1.1.211, 1.3.8.7, 1.3.8.8, 1.3.8.9, 2.3.1.16 | ACAA1 or HSD17B10 or ACADVL or HADHA or ACADL or ACADM or ECHS1 or HADHB or HADH or ACAA2 or ACAD9 | - Closed in the default model.
MAR03408 | (7Z)-octadecenoyl-CoA + 8 CoA + 7 FAD + 8 H2O + 8 NAD+ => 9 acetyl-CoA + 7 FADH2 + 8 H+ + 8 NADH | mitochondria | 4.2.1.17, 1.1.1.35, 1.1.1.211, 1.3.8.7, 1.3.8.8, 1.3.8.9, 2.3.1.16 | ACAA1 or HSD17B10 or ACADVL or HADHA or ACADL or ACADM or ECHS1 or HADHB or HADH or ACAA2 or ACAD9 | - Closed in the default model.
MAR03409 | (6Z,9Z)-octadecadienoyl-CoA + 8 CoA + 6 FAD + 8 H2O + 8 NAD+ => 9 acetyl-CoA + 6 FADH2 + 8 H+ + 8 NADH | mitochondria | 4.2.1.17, 1.1.1.35, 1.1.1.211, 1.3.8.7, 1.3.8.8, 1.3.8.9, 2.3.1.16 | ACAA1 or HSD17B10 or ACADVL or HADHA or ACADL or ACADM or ECHS1 or HADHB or HADH or ACAA2 or ACAD9 | - Closed in the default model.
MAR03411 | 9-eicosenoyl-CoA + 9 CoA + 8 FAD + 9 H2O + 9 NAD+ => 10 acetyl-CoA + 8 FADH2 + 9 H+ + 9 NADH | mitochondria | 4.2.1.17, 1.1.1.35, 1.1.1.211, 1.3.8.7, 1.3.8.8, 1.3.8.9, 2.3.1.16 | ACAA1 or HSD17B10 or ACADVL or HADHA or ACADL or ACADM or ECHS1 or HADHB or HADH or ACAA2 or ACAD9 | - Closed in the default model.
MAR03413 | (8Z,11Z)-eicosadienoyl-CoA + 9 CoA + 7 FAD + 9 H2O + 9 NAD+ => 10 acetyl-CoA + 7 FADH2 + 9 H+ + 9 NADH | mitochondria | 4.2.1.17, 1.1.1.35, 1.1.1.211, 1.3.8.7, 1.3.8.8, 1.3.8.9, 2.3.1.16 | ACAA1 or HSD17B10 or ACADVL or HADHA or ACADL or ACADM or ECHS1 or HADHB or HADH or ACAA2 or ACAD9 | - Closed in the default model.
MAR03414 | (5Z,8Z,11Z)-eicosatrienoyl-CoA + 9 CoA + 6 FAD + 9 H2O + 9 NAD+ => 10 acetyl-CoA + 6 FADH2 + 9 H+ + 9 NADH | mitochondria | 4.2.1.17, 1.1.1.35, 1.1.1.211, 1.3.8.7, 1.3.8.8, 1.3.8.9, 2.3.1.16 | ACAA1 or HSD17B10 or ACADVL or HADHA or ACADL or ACADM or ECHS1 or HADHB or HADH or ACAA2 or ACAD9 | - Closed in the default model.
MAR03416 | (11Z)-docosenoyl-CoA + 10 CoA + 9 FAD + 10 H2O + 10 NAD+ => 11 acetyl-CoA + 9 FADH2 + 10 H+ + 10 NADH | mitochondria | 4.2.1.17, 1.1.1.35, 1.1.1.211, 1.3.8.7, 1.3.8.8, 1.3.8.9, 2.3.1.16 | ACAA1 or HSD17B10 or ACADVL or HADHA or ACADL or ACADM or ECHS1 or HADHB or HADH or ACAA2 or ACAD9 | - Closed in the default model.
MAR03421 | (7Z,10Z,13Z,16Z)-docosatetraenoyl-CoA + 10 CoA + 6 FAD + 10 H2O + 10 NAD+ => 11 acetyl-CoA + 6 FADH2 + 10 H+ + 10 NADH | mitochondria | 4.2.1.17, 1.1.1.35, 1.1.1.211, 1.3.8.7, 1.3.8.8, 1.3.8.9, 2.3.1.16 | ACAA1 or HSD17B10 or ACADVL or HADHA or ACADL or ACADM or ECHS1 or HADHB or HADH or ACAA2 or ACAD9 | - Closed in the default model.
MAR03422 | (4Z,7Z,10Z,13Z,16Z)-docosapentaenoyl-CoA + 10 CoA + 5 FAD + 10 H2O + 10 NAD+ => 11 acetyl-CoA + 5 FADH2 + 10 H+ + 10 NADH | mitochondria | 4.2.1.17, 1.1.1.35, 1.1.1.211, 1.3.8.7, 1.3.8.8, 1.3.8.9, 2.3.1.16 | ACAA1 or HSD17B10 or ACADVL or HADHA or ACADL or ACADM or ECHS1 or HADHB or HADH or ACAA2 or ACAD9 | - Closed in the default model.
MAR03423 | (11Z,14Z)-eicosadienoyl-CoA + 9 CoA + 7 FAD + 9 H2O + 9 NAD+ => 10 acetyl-CoA + 7 FADH2 + 9 H+ + 9 NADH | mitochondria | 4.2.1.17, 1.1.1.35, 1.1.1.211, 1.3.8.7, 1.3.8.8, 1.3.8.9, 2.3.1.16 | ACAA1 or HSD17B10 or ACADVL or HADHA or ACADL or ACADM or ECHS1 or HADHB or HADH or ACAA2 or ACAD9 | - Closed in the default model.
MAR03424 | (13Z,16Z)-docosadienoyl-CoA + 10 CoA + 8 FAD + 10 H2O + 10 NAD+ => 11 acetyl-CoA + 8 FADH2 + 10 H+ + 10 NADH | mitochondria | 4.2.1.17, 1.1.1.35, 1.1.1.211, 1.3.8.7, 1.3.8.8, 1.3.8.9, 2.3.1.16 | ACAA1 or HSD17B10 or ACADVL or HADHA or ACADL or ACADM or ECHS1 or HADHB or HADH or ACAA2 or ACAD9 | - Closed in the default model.
MAR03425 | 10,13,16-docosatrienoyl-CoA + 10 CoA + 7 FAD + 10 H2O + 10 NAD+ => 11 acetyl-CoA + 7 FADH2 + 10 H+ + 10 NADH | mitochondria | 4.2.1.17, 1.1.1.35, 1.1.1.211, 1.3.8.7, 1.3.8.8, 1.3.8.9, 2.3.1.16 | ACAA1 or HSD17B10 or ACADVL or HADHA or ACADL or ACADM or ECHS1 or HADHB or HADH or ACAA2 or ACAD9 | - Closed in the default model.
MAR03426 | 8 CoA + 5 FAD + 8 H2O + linolenoyl-CoA + 8 NAD+ => 9 acetyl-CoA + 5 FADH2 + 8 H+ + 8 NADH | mitochondria | 4.2.1.17, 1.1.1.35, 1.1.1.211, 1.3.8.7, 1.3.8.8, 1.3.8.9, 2.3.1.16 | ACAA1 or HSD17B10 or ACADVL or HADHA or ACADL or ACADM or ECHS1 or HADHB or HADH or ACAA2 or ACAD9 | - Closed in the default model.
MAR09719 | (6Z,9Z,12Z,15Z)-octadecatetraenoyl-CoA + 8 CoA + 4 FAD + 8 H2O + 8 NAD+ => 9 acetyl-CoA + 4 FADH2 + 8 H+ + 8 NADH | mitochondria | 4.2.1.17, 1.1.1.35, 1.1.1.211, 1.3.8.7, 1.3.8.8, 1.3.8.9, 2.3.1.16 | ACAA1 or HSD17B10 or ACADVL or HADHA or ACADL or ACADM or ECHS1 or HADHB or HADH or ACAA2 or ACAD9 | - Closed in the default model.
MAR03427 | (8Z,11Z,14Z,17Z)-eicosatetraenoyl-CoA + 9 CoA + 5 FAD + 9 H2O + 9 NAD+ => 10 acetyl-CoA + 5 FADH2 + 9 H+ + 9 NADH | mitochondria | 4.2.1.17, 1.1.1.35, 1.1.1.211, 1.3.8.7, 1.3.8.8, 1.3.8.9, 2.3.1.16 | ACAA1 or HSD17B10 or ACADVL or HADHA or ACADL or ACADM or ECHS1 or HADHB or HADH or ACAA2 or ACAD9 | - Closed in the default model.
MAR03428 | (5Z,8Z,11Z,14Z,17Z)-eicosapentaenoyl-CoA + 9 CoA + 4 FAD + 9 H2O + 9 NAD+ => 10 acetyl-CoA + 4 FADH2 + 9 H+ + 9 NADH | mitochondria | 4.2.1.17, 1.1.1.35, 1.1.1.211, 1.3.8.7, 1.3.8.8, 1.3.8.9, 2.3.1.16 | ACAA1 or HSD17B10 or ACADVL or HADHA or ACADL or ACADM or ECHS1 or HADHB or HADH or ACAA2 or ACAD9 | - Closed in the default model.
MAR03429 | (7Z,10Z,13Z,16Z,19Z)-docosapentaenoyl-CoA + 10 CoA + 5 FAD + 10 H2O + 10 NAD+ => 11 acetyl-CoA + 5 FADH2 + 10 H+ + 10 NADH | mitochondria | 4.2.1.17, 1.1.1.35, 1.1.1.211, 1.3.8.7, 1.3.8.8, 1.3.8.9, 2.3.1.16 | ACAA1 or HSD17B10 or ACADVL or HADHA or ACADL or ACADM or ECHS1 or HADHB or HADH or ACAA2 or ACAD9 | - Closed in the default model.
MAR03430 | (4Z,7Z,10Z,13Z,16Z,19Z)-docosahexaenoyl-CoA + 10 CoA + 4 FAD + 10 H2O + 10 NAD+ => 11 acetyl-CoA + 4 FADH2 + 10 H+ + 10 NADH | mitochondria | 4.2.1.17, 1.1.1.35, 1.1.1.211, 1.3.8.7, 1.3.8.8, 1.3.8.9, 2.3.1.16 | ACAA1 or HSD17B10 or ACADVL or HADHA or ACADL or ACADM or ECHS1 or HADHB or HADH or ACAA2 or ACAD9 | - Closed in the default model.
MAR03431 | (11Z,14Z,17Z)-eicosatrienoyl-CoA + 9 CoA + 6 FAD + 9 H2O + 9 NAD+ => 10 acetyl-CoA + 6 FADH2 + 9 H+ + 9 NADH | mitochondria | 4.2.1.17, 1.1.1.35, 1.1.1.211, 1.3.8.7, 1.3.8.8, 1.3.8.9, 2.3.1.16 | ACAA1 or HSD17B10 or ACADVL or HADHA or ACADL or ACADM or ECHS1 or HADHB or HADH or ACAA2 or ACAD9 | - Closed in the default model.
MAR03432 | 13,16,19-docosatrienoyl-CoA + 10 CoA + 7 FAD + 10 H2O + 10 NAD+ => 11 acetyl-CoA + 7 FADH2 + 10 H+ + 10 NADH | mitochondria | 4.2.1.17, 1.1.1.35, 1.1.1.211, 1.3.8.7, 1.3.8.8, 1.3.8.9, 2.3.1.16 | ACAA1 or HSD17B10 or ACADVL or HADHA or ACADL or ACADM or ECHS1 or HADHB or HADH or ACAA2 or ACAD9 | - Closed in the default model.
MAR03433 | 10,13,16,19-docosatetraenoyl-CoA + 10 CoA + 6 FAD + 10 H2O + 10 NAD+ => 11 acetyl-CoA + 6 FADH2 + 10 H+ + 10 NADH | mitochondria | 4.2.1.17, 1.1.1.35, 1.1.1.211, 1.3.8.7, 1.3.8.8, 1.3.8.9, 2.3.1.16 | ACAA1 or HSD17B10 or ACADVL or HADHA or ACADL or ACADM or ECHS1 or HADHB or HADH or ACAA2 or ACAD9 | - Closed in the default model.

Subsystem: Beta oxidation of even-chain fatty acids (mitochondrial)